De Novo Triacylglycerol Biosynthesis TG(18:0/24:1(15Z)/16:1(9Z)) (SMP0152370)

Organism: Bos taurus
Category: Metabolite Pathway / Metabolic
Propagated by homology from SMP0018561

Summary:
A triglyceride (TG, triacylglycerol, TAG, or triacylglyceride) is an ester derived from glycerol and three fatty acids. Triglycerides are the main constituents of body fat in humans and other animals, as well as vegetable fat. They are also present in the blood to enable the bidirectional transference of adipose fat and blood glucose from the liver, and are a major component of human skin oils. (Wikipedia) De novo biosynthesis of triglycerides is also known as the phosphatidic acid pathway, and it is mainly associated with the liver and adipose tissue. All membrane-localized enzymes are coloured dark green in the image. First, dihydroxyacetone phosphate (or glycerone phosphate) from glycolysis is used by the cytosolic enzyme glycerol-3-phosphate dehydrogenase [NAD(+)] to synthesize sn-glycerol 3-phosphate. Second, the mitochondrial outer membrane enzyme glycerol-3-phosphate acyltransferase esterifies an acyl-group to the sn-1 position of sn-glycerol 3-phosphate to form 1-acyl-sn-glycerol 3-phosphate (lysophosphatidic acid or LPA). The next three steps are localized to the endoplasmic reticulum membrane. The enzyme 1-acyl-sn-glycerol-3-phosphate acyltransferase converts LPA into phosphatidic acid (1,2-diacyl-sn-glycerol 3-phosphate) by esterifying an acyl-group to the sn-2 position of the glycerol backbone. Next, magnesium-dependent phosphatidate phosphatase catalyzes the conversion of phosphatidic acid into diacylglycerol. Last, the enzyme diacylglycerol O-acyltransferase synthesizes triacylglycerol from diacylglycerol and a fatty acyl-CoA.

Proteins:
Glycerol-3-phosphate dehydrogenase [NAD(+)], cytoplasmic (GPD1, Q5EA88)

Metabolites:
Coenzyme A; DG(18:0/24:1(15Z)/0:0); Dihydroxyacetone phosphate; Glycerol 3-phosphate; Hydrogen Ion; LysoPA(18:0/0:0); NAD; NADH; Nervonoyl-CoA; PA(18:0/24:1(15Z)); Palmitoleyl-CoA; Phosphate; Stearoyl-CoA; TG(18:0/24:1(15Z)/16:1(9Z)); Water

Reactions among these elements:
1. Dihydroxyacetone phosphate + NADH => Glycerol 3-phosphate + NAD; enzyme: Glycerol-3-phosphate dehydrogenase [NAD(+)], cytoplasmic (GPD1)
2. Stearoyl-CoA + Glycerol 3-phosphate => Coenzyme A + LysoPA(18:0/0:0); enzyme: Glycerol-3-phosphate acyltransferase (GNPAT), glycerol-3-phosphate acyltransferase
3. LysoPA(18:0/0:0) + Nervonoyl-CoA => Coenzyme A + PA(18:0/24:1(15Z)); enzyme: 1-Acyl-sn-glycerol-3-phosphate acyltransferase (AGPAT1)
4. PA(18:0/24:1(15Z)) + Water => DG(18:0/24:1(15Z)/0:0) + Phosphate; enzyme: Phosphatidate phosphatase
5. DG(18:0/24:1(15Z)/0:0) + Palmitoleyl-CoA => TG(18:0/24:1(15Z)/16:1(9Z)) + Coenzyme A; enzyme: Diacylglycerol O-acyltransferase

References:
PMID 16305752, PMID 16276094, PMID 11860120, PMID 19393038, PMID 11827942, PMID 12077321